Organism: Mus musculus
Category: Metabolic

Description
A triglyceride (TG, triacylglycerol, TAG, or triacylglyceride) is an ester derived from glycerol and three fatty acids. Triglycerides are the main constituents of body fat in humans and other animals, as well as vegetable fat. They are also present in the blood to enable the bidirectional transference of adipose fat and blood glucose from the liver, and are a major component of human skin oils (Wikipedia). De novo biosynthesis of triglycerides is also known as the phosphatidic acid pathway, and it is mainly associated with the liver and adipose tissue. All membrane-localized enzymes are coloured dark green in the image. First, dihydroxyacetone phosphate (or glycerone phosphate) from glycolysis is used by the cytosolic enzyme glycerol-3-phosphate dehydrogenase [NAD(+)] to synthesize sn-glycerol 3-phosphate. Second, the mitochondrial outer membrane enzyme glycerol-3-phosphate acyltransferase esterifies an acyl-group to the sn-1 position of sn-glycerol 3-phosphate to form 1-acyl-sn-glycerol 3-phosphate (lysophosphatidic acid or LPA). The next three steps are localized to the endoplasmic reticulum membrane. The enzyme 1-acyl-sn-glycerol-3-phosphate acyltransferase converts LPA into phosphatidic acid (1,2-diacyl-sn-glycerol 3-phosphate) by esterifying an acyl-group to the sn-2 position of the glycerol backbone. Next, magnesium-dependent phosphatidate phosphatase catalyzes the conversion of phosphatidic acid into diacylglycerol. Last, the enzyme diacylglycerol O-acyltransferase synthesizes triacylglycerol from diacylglycerol and a fatty acyl-CoA.

Proteins
Diacylglycerol O-acyltransferase 1 (Dgat1, Q9Z2A7); Glycerol-3-phosphate acyltransferase 1, mitochondrial (Gpam, Q61586); Phosphatidate phosphatase LPIN1 (Lpin1, Q91ZP3); 1-acyl-sn-glycerol-3-phosphate acyltransferase beta (Agpat2, Q8K3K7); Glycerol-3-phosphate dehydrogenase [NAD(+)], cytoplasmic (Gpd1, P13707)

Metabolites
Coenzyme A; DG(21:0/15:0/0:0); Dihydroxyacetone phosphate; Glycerol 3-phosphate; Heneicosanoyl-CoA; Hydrogen Ion; Isodocosanoyl-CoA; LPA(21:0/0:0); NAD; NADH; PA(21:0/15:0); Pentadecanoyl-CoA; Phosphate; TG(21:0/15:0/i-22:0); Water

Reactions and transport
1. NADH + Dihydroxyacetone phosphate + Hydrogen Ion => NAD + Glycerol 3-phosphate; catalysed by Glycerol-3-phosphate dehydrogenase [NAD(+)], cytoplasmic (Gpd1)
2. Heneicosanoyl-CoA + Glycerol 3-phosphate => Coenzyme A + LPA(21:0/0:0); catalysed by Glycerol-3-phosphate acyltransferase 1, mitochondrial (Gpam)
3. Transport: LPA(21:0/0:0) [Mitochondrial Outer Membrane] => LPA(21:0/0:0) [Endoplasmic Reticulum Membrane]
4. LPA(21:0/0:0) + Pentadecanoyl-CoA => Coenzyme A + PA(21:0/15:0); catalysed by 1-acyl-sn-glycerol-3-phosphate acyltransferase beta (Agpat2)
5. Water + PA(21:0/15:0) => DG(21:0/15:0/0:0) + Phosphate; catalysed by Phosphatidate phosphatase LPIN1 (Lpin1)
6. DG(21:0/15:0/0:0) + Isodocosanoyl-CoA => Coenzyme A + TG(21:0/15:0/i-22:0); catalysed by Diacylglycerol O-acyltransferase 1 (Dgat1)

Linked pathways
Glycolysis via Dihydroxyacetone phosphate

Pathway: De Novo Triacylglycerol Biosynthesis TG(21:0/15:0/i-22:0) (SMP0102191, PW103231)